Organism: Homo sapiens
Category: Metabolite Pathway / Metabolic

Description
A triglyceride (TG, triacylglycerol, TAG, or triacylglyceride) is an ester derived from glycerol and three fatty acids. Triglycerides are the main constituents of body fat in humans and other animals, as well as vegetable fat. They are also present in the blood to enable the bidirectional transference of adipose fat and blood glucose from the liver, and are a major component of human skin oils. (Wikipedia) De novo biosynthesis of triglycerides is also known as the phosphatidic acid pathway, and it is mainly associated with the liver and adipose tissue. All membrane-localized enzymes are coloured dark green in the image. First, dihydroxyacetone phosphate (or glycerone phosphate) from glycolysis is used by the cytosolic enzyme glycerol-3-phosphate dehydrogenase [NAD(+)] to synthesize sn-glycerol 3-phosphate. Second, the mitochondrial outer membrane enzyme glycerol-3-phosphate acyltransferase esterifies an acyl-group to the sn-1 position of sn-glycerol 3-phosphate to form 1-acyl-sn-glycerol 3-phosphate (lysophosphatidic acid or LPA). The next three steps are localized to the endoplasmic reticulum membrane. The enzyme 1-acyl-sn-glycerol-3-phosphate acyltransferase converts LPA into phosphatidic acid (1,2-diacyl-sn-glycerol 3-phosphate) by esterifying an acyl-group to the sn-2 position of the glycerol backbone. Next, magnesium-dependent phosphatidate phosphatase catalyzes the conversion of phosphatidic acid into diacylglycerol. Last, the enzyme diacylglycerol O-acyltransferase synthesizes triacylglycerol from diacylglycerol and a fatty acyl-CoA.

Reactions and transport
1. NADH + Dihydroxyacetone phosphate + Hydrogen Ion => NAD + Glycerol 3-phosphate; enzyme: Glycerol-3-phosphate dehydrogenase [NAD(+)], cytoplasmic (GPD1)
2. Decanoyl-CoA + Glycerol 3-phosphate => Coenzyme A + LPA(10:0/0:0); enzyme: Glycerol-3-phosphate acyltransferase 1, mitochondrial (GPAM)
3. Anteisopentacosanoyl-CoA + LPA(10:0/0:0) => Coenzyme A + PA(10:0/a-25:0); enzyme: 1-acyl-sn-glycerol-3-phosphate acyltransferase alpha (AGPAT1)
4. Water + PA(10:0/a-25:0) => DG(10:0/a-25:0/0:0) + Phosphate; enzyme: Phosphatidate phosphatase LPIN1 (LPIN1)
5. Anteisopentadecanoyl-CoA + DG(10:0/a-25:0/0:0) => Coenzyme A + TG(10:0/a-25:0/a-15:0); enzyme: Diacylglycerol O-acyltransferase 1 (DGAT1)

Linked pathways
Glycolysis via Dihydroxyacetone phosphate

Proteins
Glycerol-3-phosphate acyltransferase 1, mitochondrial (GPAM, Q9HCL2); Glycerol-3-phosphate dehydrogenase [NAD(+)], cytoplasmic (GPD1, P21695); 1-acyl-sn-glycerol-3-phosphate acyltransferase alpha (AGPAT1, Q99943); Diacylglycerol O-acyltransferase 1 (DGAT1, O75907); Phosphatidate phosphatase LPIN1 (LPIN1, Q14693)

Metabolites
Anteisopentacosanoyl-CoA; Anteisopentadecanoyl-CoA; Coenzyme A; DG(10:0/a-25:0/0:0); Decanoyl-CoA; Dihydroxyacetone phosphate; Glycerol 3-phosphate; Hydrogen Ion; LPA(10:0/0:0); NAD; NADH; PA(10:0/a-25:0); Phosphate; TG(10:0/a-25:0/a-15:0); Water

References
PMID 18238778, PMID 21873652, PMID 16214399, PMID 8944226, PMID 24549054, PMID 7772607, PMID 14702039, PMID 17974005

Pathway: De Novo Triacylglycerol Biosynthesis TG(10:0/a-25:0/a-15:0) (SMP0032050, PW032949)